pentose phosphate pathway (partial) in Ruminococcus champanellensis 18P13 = JCM 17042
Subsystem of Generated by homology with MetaCyc database (JunGeng/Microbiota-D3), a genome-scale metabolic model of Ruminococcus champanellensis 18P13 = JCM 17042. It holds 3 reactions and 2 genes.

- D-ribulose 5-phosphate ⇌ D-xylulose 5-phosphate in the system. ribulose-phosphate 3-epimerase;ribulose phosphate 3-epimerase;pentose-5-phosphate 3-epimerase (EC 5.1.3.1), encoded by rpe. Rhea 13680; KEGG R01529.
- D-erythrose 4-phosphate + D-xylulose 5-phosphate ⇌ beta-D-fructofuranose 6-phosphate + D-glyceraldehyde 3-phosphate in the system. transketolase;D-fructose 6-phosphate:D-glyceraldehyde-3-phosphate glycolaldehydetransferase (EC 2.2.1.1), encoded by RUM_RS04330. Rhea 27629; KEGG R01830, R01067.
- Sedoheptulose7-phosphate + D-glyceraldehyde 3-phosphate ⇌ ribose-5-phosphate + D-xylulose 5-phosphate in the system. transketolase;sedoheptulose-7-phosphate:D-glyceraldehyde-3-phosphate glycoaldehyde transferase (EC 2.2.1.1), encoded by RUM_RS04330. Rhea 10511; KEGG R01641.

Genes: RUM_RS04330, rpe